Aminobenzoate degradation in Mycoplasmoides pneumoniae 39443
Subsystem of 1263761.3 (emmamglass/PATHGENN), a genome-scale metabolic model of Mycoplasmoides pneumoniae 39443. It holds 4 reactions and 2 genes.
The model file names no subsystems; reactions are grouped by the subsystem or pathway that their identifiers have in BiGG, VMH, KEGG or MetaCyc, so a group may be only a fragment of its pathway.
Gene identifiers with a prefix, such as lagg:B0E33_10030, appear to be sequence matches in KEGG and can belong to other species.

1. Acylamide aminohydrolase (rxn03869_c), EC 3.5.1.4
   Benzamide + H2O -> Benzoate + NH3  (cytosol)
   Genes: lagg:B0E33_10030

2. vanillin:NAD oxidoreductase (rxn03969_c), EC 1.2.1.67
   Vanillin + H2O + NAD <-> Vanillate + NADH + 2 H+  (cytosol)
   Genes: pstg:E8M01_18255

3. rxn03882 (rxn03882_c), EC 6.4.1.-
   Phenylphosphate + H2O + CO2 -> Phosphate + H+ + 4-Hydroxybenzoate  (cytosol)

4. rxn03592 (rxn03592_c), EC 1.14.12.-
   NH3 + Protocatechuate -> O2 + 3 H+ + ABEE  (cytosol)